Porphyrin and chlorophyll metabolism in Staphylococcus aureus (strain Mu50 / ATCC 700699)
Subsystem of Path2Models BMID000000141501, a genome-scale metabolic model of Staphylococcus aureus (strain Mu50 / ATCC 700699). It holds 19 reactions and 16 genes.
The model assigns no subsystems; reactions are grouped by the KEGG pathway of their KEGG reaction, so a group may be only a fragment of its pathway. Arrows are two-way because the pipeline did not curate directions.

1. protoheme IX farnesyltransferase (MNXR55622_i), EC 2.5.1.-
   H2O + heme b + Farnesyl diphosphate <=> diphosphate(3-) + ferroheme o  (intracellular)
   Genes: SAV1116

2. R07412 (MNXR2936_i)
   ferroheme o <=> heme a  (intracellular)
   Genes: SAV1115

3. L-glutamate:tRNA(Glu) ligase (AMP-forming) (MNXR48752_i), EC 6.1.1.17, 6.1.1.24
   ATP + L-glutamate + tRNA(Glu) <=> diphosphate(3-) + AMP + L-glutamyl-tRNA(Glu)  (intracellular)
   Genes: SAV0528

4. L-glutamate-semialdehyde: NADP+ oxidoreductase(L-glutamyl-tRNA(Glu)-forming) (MNXR48203_i), EC 1.2.1.70
   H(+) + NADPH + L-glutamyl-tRNA(Glu) <=> (S)-4-amino-5-oxopentanoic acid zwitterion + NADP(+) + tRNA(Glu)  (intracellular)
   Genes: SAV1672

5. (S)-4-Amino-5-oxopentanoate 4,5-aminomutase (MNXR2422_i), EC 5.4.3.8
   5-aminolevulinate <=> (S)-4-amino-5-oxopentanoic acid zwitterion  (intracellular)
   Genes: SAV1667 or SAV1864

6. protoheme ferro-lyase (protoporphyrin-forming) (MNXR55401_i), EC 4.99.1.1
   2 H(+) + heme b <=> Fe(2+) + Protoporphyrin  (intracellular)
   Genes: SAV1833

7. Fe(II):oxygen oxidoreductase (MNXR2250_i), EC 1.16.3.1
   4 H(+) + 4 Fe(2+) + dioxygen <=> 4 Fe(3+) + 2 H2O  (intracellular)
   Genes: SAV1893

8. S-Adenosyl-L-methionine:uroporphyrin-III C-methyltransferase (MNXR55914_i), EC 4.99.1.4
   H(+) + 2 H(+) + siroheme <=> Fe(2+) + sirohydrochlorin  (intracellular)
   Genes: SAV2619

9. S-Adenosyl-L-methionine:uroporphyrin-III C-methyltransferase (MNXR32398_i), EC 1.3.1.76, 2.1.1.107
   H(+) + NADH(2-) + sirohydrochlorin <=> NAD(+) + dihydrosirohydrochlorin  (intracellular)
   Genes: SAV2619

10. S-adenosyl-L-methionine:uroporphyrin-III C-methyltransferase (MNXR32574_i), EC 2.1.1.107
   H(+) + 2 S-adenosyl-L-homocysteine + dihydrosirohydrochlorin <=> 2 S-adenosyl-L-methionine + uroporphyrinogen III(8-)  (intracellular)
   Genes: SAV2398

11. coproporphyrinogen-III:S-adenosyl-L-methionine oxidoreductase(decarboxylating) (MNXR1273_i), EC 1.3.99.22
   2 CO(2) + 2 5'-deoxyadenosine + protoporphyrinogen(2-) + 2 L-methionine zwitterion <=> 2 S-adenosyl-L-methionine + coproporphyrinogen III(4-)  (intracellular)
   Genes: SAV1583

12. Uroporphyrinogen-III carboxy-lyase (MNXR5288_i), EC 4.1.1.37
   4 H(+) + uroporphyrinogen III(8-) <=> 4 CO(2) + coproporphyrinogen III(4-)  (intracellular)
   Genes: SAV1834

13. Uroporphyrinogen I carboxy-lyase (MNXR5289_i), EC 4.1.1.37
   4 H(+) + uroporphyrinogen I <=> 4 CO(2) + coproporphyrinogen I  (intracellular)
   Genes: SAV1834

14. Coproporphyrinogen:oxygen oxidoreductase(decarboxylating) (MNXR1272_i), EC 1.3.3.3
   2 H(+) + dioxygen + coproporphyrinogen III(4-) <=> 2 CO(2) + 2 H2O + protoporphyrinogen(2-)  (intracellular)
   Genes: SAV1583

15. protoporphyrinogen-IX:oxygen oxidoreductase (MNXR56673_i), EC 1.3.3.4
   3 hydrogen peroxide + Protoporphyrin <=> protoporphyrinogen(2-) + 3 dioxygen  (intracellular)
   Genes: SAV1832

16. protoporphyrinogen IX:menaquinone oxidoreductase (MNXR61165_i), EC 1.3.5.3
   Protoporphyrin + 3 Menaquinol <=> protoporphyrinogen(2-) + 3 Menaquinone  (intracellular)
   Genes: SAV1832

17. Hydroxymethylbilane hydro-lyase(cyclizing) (MNXR5287_i), EC 4.2.1.75
   H2O + uroporphyrinogen III(8-) <=> preuroporphyrinogen(8-)  (intracellular)
   Genes: SAV1669

18. porphobilinogen:(4-[2-carboxyethyl]-3-[carboxymethyl]pyrrol-2-yl)methyltransferase (hydrolysing) (MNXR2980_i), EC 2.5.1.61, 4.2.1.24, 4.3.1.8
   H2O + 4 porphobilinogen(1-) <=> 4 NH4(+) + preuroporphyrinogen(8-)  (intracellular)
   Genes: SAV1670

19. 5-aminolevulinate hydro-lyase (adding 5-aminolevulinate and cyclizing; porphobilinogen-forming) (MNXR4380_i), EC 4.2.1.24
   H(+) + 2 H2O + porphobilinogen(1-) <=> 2 5-aminolevulinate  (intracellular)
   Genes: SAV1668